One subsystem of AGORA 1.03 Enterococcus faecium TX1330, a genome-scale metabolic model of Enterococcus faecium TX1330: 23 reactions and 21 genes.

1. Deoxyribokinase, EC 2.7.1.15
   ATP + 2-deoxy-D-ribose → 2-deoxy-D-ribose 5-phosphate(2-) + ADP + H+  (cytosol)
   Genes: 525279.3.peg.1437

2. 2-Deoxy-D-ribose-5-phosphate acetaldehyde-lyase
   2-deoxy-D-ribose 5-phosphate(2-) ⇌ acetaldehyde + Glyceraldehyde 3-phosphate  (cytosol)
   Genes: 525279.3.peg.1526

3. 2-dehydro-3-deoxy-D-gluconate-6-phosphate
   2-Dehydro-3-deoxy-D-gluconate 6-phosphate ⇌ Glyceraldehyde 3-phosphate + pyruvate  (cytosol)
   Genes: 525279.3.peg.1244

4. Transketolase, EC 2.2.1.1
   alpha-D-Ribose 5-phosphate + D-xylulose 5-phosphate(2-) ⇌ Glyceraldehyde 3-phosphate + Sedoheptulose 7-phosphate  (cytosol)
   Genes: 525279.3.peg.93

5. Transketolase, EC 2.2.1.1
   D-Erythrose 4-phosphate + D-xylulose 5-phosphate(2-) ⇌ D-Fructose 6-phosphate + Glyceraldehyde 3-phosphate  (cytosol)
   Genes: 525279.3.peg.93

6. ATPSedoheptulose 7-phosphate 1-phosphotransferase, EC 2.7.1, 2.7.1.11
   ATP + Sedoheptulose 7-phosphate → ADP + H+ + Sedoheptulose 1,7-bisphosphate  (cytosol)
   Genes: 525279.3.peg.2491

7. Sedoheptulose 1,7-bisphosphate D-glyceraldehyde-3-phosphate-lyase, EC 4.1.2, 4.1.2.13
   Sedoheptulose 1,7-bisphosphate ⇌ Dihydroxyacetone phosphate + D-Erythrose 4-phosphate  (cytosol)
   Genes: 525279.3.peg.1345 or 525279.3.peg.2284

8. 2-Deoxy-D-Ribose 1-Phosphate 1, 5-Phosphomutase Ec:5.4.2.7
   2-Deoxy-D-ribose 1-phosphate ⇌ 2-deoxy-D-ribose 5-phosphate(2-)  (cytosol)
   Genes: 525279.3.peg.1532

9. beta-D-Glucose-6-phosphateNADP+ 1-oxoreductase, EC 1.1.1.363, 1.1.1.49
   beta-D-glucose 6-phosphate + NADP+ ⇌ 6-phospho-D-glucono-1,5-lactone + H+ + NADPH  (cytosol)
   Genes: 525279.3.peg.2367

10. Glucose 6-Phosphate Dehydrogenase, EC 1.1.1.363, 1.1.1.49
   D-Glucose 6-phosphate + NADP+ ⇌ 6-phospho-D-glucono-1,5-lactone + H+ + NADPH  (cytosol)
   Genes: 525279.3.peg.2367

11. 6-Phosphogluconolactonase, EC 3.1.1.31
   6-phospho-D-glucono-1,5-lactone + H2O → 6-Phospho-D-gluconate + H+  (cytosol)
   Genes: 525279.3.peg.2057

12. Phosphogluconate Dehydrogenase, EC 1.1.1.351, 1.1.1.44
   6-Phospho-D-gluconate + NADP+ → CO2 + NADPH + D-ribulose 5-phosphate(2-)  (cytosol)
   Genes: 525279.3.peg.2496

13. Ribulose 5-Phosphate 3-Epimerase, EC 5.1.3.1
   D-ribulose 5-phosphate(2-) ⇌ D-xylulose 5-phosphate(2-)  (cytosol)
   Genes: 525279.3.peg.1871 or 525279.3.peg.2106

14. D-Xylulose 5-phosphate D-glyceraldehyde-3-phosphate-lyase
   phosphate + D-xylulose 5-phosphate(2-) → Acetyl phosphate + Glyceraldehyde 3-phosphate + H2O  (cytosol)
   Genes: 525279.3.peg.460

15. Ribose-5-Phosphate Isomerase, EC 5.3.1.6
   alpha-D-Ribose 5-phosphate ⇌ D-ribulose 5-phosphate(2-)  (cytosol)
   Genes: 525279.3.peg.1538

16. gluconokinase, EC 2.7.1.12
   ATP + D-gluconate → 6-Phospho-D-gluconate + ADP + H+  (cytosol)
   Genes: 525279.3.peg.2200

17. beta-D-Glucose:NAD+ 1-oxoreductase
   beta D-glucose + NAD+ ⇌ Gluconolactone + H+ + NADH  (cytosol)
   Genes: 525279.3.peg.281 or 525279.3.peg.457

18. beta-D-Glucose:NADP+ 1-oxoreductase
   beta D-glucose + NADP+ ⇌ Gluconolactone + H+ + NADPH  (cytosol)
   Genes: 525279.3.peg.281 or 525279.3.peg.457

19. Phosphopentomutase, EC 5.4.2, 5.4.2.2, 5.4.2.7
   alpha-D-Ribose 1-phosphate ⇌ alpha-D-Ribose 5-phosphate  (cytosol)
   Genes: 525279.3.peg.1532

20. Phosphoribosylpyrophosphate Synthetase, EC 2.7.6.1
   ATP + alpha-D-Ribose 5-phosphate ⇌ AMP + H+ + 5-Phospho-alpha-D-ribose 1-diphosphate  (cytosol)
   Genes: 525279.3.peg.1016 or 525279.3.peg.2122

21. Ribokinase, EC 2.7.1.15
   ATP + D-ribose → ADP + H+ + alpha-D-Ribose 5-phosphate  (cytosol)
   Genes: 525279.3.peg.1437

22. D-Ribulokinase
   ATP + D-ribulose → ADP + H+ + D-ribulose 5-phosphate(2-)  (cytosol)
   Genes: 525279.3.peg.2065

23. L-ribulokinase (L-ribulose), EC 2.7.1.16
   ATP + L-Ribulose → ADP + H+ + L-Ribulose 5-phosphate  (cytosol)
   Genes: 525279.3.peg.2065

Subsystem: Pentose phosphate pathway